Valine, leucine and isoleucine degradation in Staphylococcus aureus Bmb9393
Subsystem of 1321369.3 (emmamglass/PATHGENN), a genome-scale metabolic model of Staphylococcus aureus Bmb9393. It holds 14 reactions and 11 genes.
The model file names no subsystems; reactions are grouped by the subsystem or pathway that their identifiers have in BiGG, VMH, KEGG or MetaCyc, so a group may be only a fragment of its pathway.
Identifiers like sar:SAR0223 are KEGG genes, often of other species, which seem to stand in for this genome's matching genes.

1. Acetyl-Coa C-Acyltransferase (rxn33120_c), EC 2.3.1.16, 2.3.1.9
   2-Methylacetoacetyl-CoA + CoA <-> Propionyl-CoA + Acetyl-CoA  (cytosol)
   Genes: sar:SAR0223

2. (S)-3-Hydroxyisobutyryl-CoA hydro-lyase (rxn02949_c), EC 4.2.1.17
   Methacrylyl-CoA + H2O <-> (S)-3-Hydroxyisobutyryl-CoA  (cytosol)
   Genes: dex:HWD60_13890

3. Enoyl-Coa Hydratase, 3-Hydroxyisovaleryl-Coa Forming (rxn35541_c), EC 4.2.1.17
   H2O + Dimethylacryloyl-CoA <-> 3-Hydroxyisovaleryl-CoA  (cytosol)
   Genes: dex:HWD60_13890

4. Unsaturated Acyl-Coa Hydratase (rxn37861_c), EC 4.2.1.17
   2-methyl-3-hydroxy-butyryl-CoA <-> Tiglyl-CoA + H2O  (cytosol)
   Genes: dex:HWD60_13890

5. Valine Transaminase (rxn38055_c), EC 2.6.1.42, 2.6.1.6
   L-Valine + 2-Oxoglutarate <-> L-Glutamate + 3-Methyl-2-oxobutanoate  (cytosol)
   Genes: sau:SA0512

6. Isoleucine Transaminase (rxn38053_c), EC 2.6.1.42
   L-Isoleucine + 2-Oxoglutarate <-> L-Glutamate + 3MOP  (cytosol)
   Genes: sau:SA0512

7. BRANCHED-CHAINAMINOTRANSFERLEU-RXN (rxn38054_c), EC 2.6.1.42, 2.6.1.6, 2.6.1.67
   L-Leucine + 2-Oxoglutarate <-> L-Glutamate + 4MOP  (cytosol)
   Genes: sau:SA0512

8. 3-methyl-2-oxobutanoate dehydrogenase, 4-Methyl-2-oxopentanoate transforming (rxn35554_c), EC 1.2.4.4
   4MOP + TPP + H+ <-> 3-Methyl-1-hydroxybutyl-TPP + CO2  (cytosol)
   Genes: sac:SACOL1561 or sac:SACOL1562 or sta:STHERM_c19760

9. 3-methyl-2-oxobutanoate dehydrogenase, 3-Methyl-2-oxopentanoate transforming (rxn35553_c), EC 1.2.4.4
   3MOP + TPP + H+ <-> 2-Methyl-1-hydroxybutyl-TPP + CO2  (cytosol)
   Genes: sac:SACOL1561 or sac:SACOL1562 or sta:STHERM_c19760

10. 3-methyl-2-oxobutanoate dehydrogenase (rxn35549_c), EC 1.2.4.4
   TPP + H+ + 3-Methyl-2-oxobutanoate <-> CO2 + 2-Methyl-1-hydroxypropyl-TPP  (cytosol)
   Genes: sac:SACOL1561 or sac:SACOL1562 or sta:STHERM_c19760

11. 3-methyl-2-oxobutanoate dehydrogenase, 2-Methyl-1-hydroxypropyl-ThPP transforming (rxn35551_c), EC 1.2.4.4
   2-Methyl-1-hydroxypropyl-TPP + Lipoamide <-> TPP + S-(2-Methylpropionyl)-dihydrolipoamide  (cytosol)
   Genes: sac:SACOL1561 or sac:SACOL1562 or sta:STHERM_c19760

12. Dihydrolipoyllysine-Residue (2-Methylpropanoyl)Transferase, Isobutyryl-Coa Forming (rxn35538_c), EC 2.3.1.168
   CoA + S-(2-Methylpropionyl)-dihydrolipoamide <-> Isobutyryl-CoA + Dihydrolipoamide  (cytosol)
   Genes: sao:SAOUHSC_01611

13. (S)-Methylmalonate semialdehyde:NAD+ oxidoreductase (rxn32720_c), EC 1.2.1.3
   3-Oxo-2-methylpropanoate + H2O + NAD <-> Methylmalonate + NADH + 2 H+  (cytosol)
   Genes: sau:SA1924 or sar:SAR0169 or sam:MW1861

14. 3-Hydroxy-2-methylpropanoate:NAD+ oxidoreductase (rxn35544_c), EC 1.1.1.31, 1.1.1.35
   (2R)-3-hydroxy-2-methylpropanoate + NAD <-> (2S)-2-methyl-3-oxopropanoate + NADH + H+  (cytosol)
   Genes: rhj:HZY79_16025

Genes: sar:SAR0223, sac:SACOL1561, sac:SACOL1562, sta:STHERM_c19760, dex:HWD60_13890, sau:SA0512, sau:SA1924, sar:SAR0169, sam:MW1861, sao:SAOUHSC_01611, rhj:HZY79_16025